SciMM904wyr1 (JBEI/jqmm): Porphyrin and Chlorophyll Metabolism
Organism: Saccharomyces cerevisiae S288C
13 reactions and 14 genes.

- Glycine + H+ + Succinyl-CoA -> 5-Amino-4-oxopentanoate + CO2 + Coenzyme A in the mitochondrion. 5 aminolevulinate synthase (EC 2.3.1.37), encoded by HEM1 [YDR232W].
- 2 5-Amino-4-oxopentanoate -> H+ + 2 H2O + Porphobilinogen in the cytosol. Porphobilinogen synthase (EC 4.2.1.24), encoded by HEM2 [YGL040C].
- H2O + 4 Porphobilinogen -> Hydroxymethylbilane + 4 Ammonium in the cytosol. Hydroxymethylbilane synthase (EC 2.5.1.61, 4.3.1.8), encoded by HEM3 [YDL205C].
- Hydroxymethylbilane -> H2O + Uroporphyrinogen III in the cytosol. Uroporphyrinogen-III synthase (EC 4.2.1.75), encoded by HEM4 [YOR278W].
- 2 S-Adenosyl-L-methionine + Uroporphyrinogen III -> 2 S-Adenosyl-L-homocysteine + dihydrosirohydrochlorin + H+ in the cytosol. Uroporphyrinogen methyltransferase (EC 2.1.1.107), encoded by MET1 [YKR069W].
- dihydrosirohydrochlorin + Nicotinamide adenine dinucleotide phosphate -> H+ + Nicotinamide adenine dinucleotide phosphate - reduced + sirohydrochlorin in the cytosol. Sirohydrochlorin dehydrogenase, encoded by MET8 [YBR213W].
- Fe2+ + sirohydrochlorin -> 3 H+ + Siroheme in the cytosol. Sirohydrochlorin ferrochelatase (EC 4.99.1.4), encoded by MET8 [YBR213W].
- 4 H+ + Uroporphyrinogen III -> 4 CO2 + Coproporphyrinogen III in the cytosol. Uroporphyrinogen decarboxylase (uroporphyrinogen III) (EC 4.1.1.37), encoded by HEM12 [YDR047W].
- Coproporphyrinogen III + 2 H+ + O2 -> 2 CO2 + 2 H2O + Protoporphyrinogen IX in the cytosol. Coproporphyrinogen oxidase (O2 required) (EC 1.3.3.3), encoded by HEM13 [YDR044W].
- 3 O2 + 2 Protoporphyrinogen IX -> 6 H2O + 2 Protoporphyrin in the mitochondrion. Protoporphyrinogen oxidase  mitochondrial (EC 1.3.3.4), encoded by HEM14 [YER014W].
- Fe2+ + Protoporphyrin -> 2 H+ + Protoheme in the mitochondrion. Ferrochelatase  mitochondrial (EC 4.99.1.1), encoded by HEM15 [YOR176W].
- Farnesyl diphosphate + H2O + Protoheme -> Heme O + Diphosphate in the mitochondrion. Heme O synthase  mitochondrial (EC 2.5.1.-), encoded by COX10 [YPL172C].
- Heme O + Nicotinamide adenine dinucleotide - reduced + O2 -> H2O + Heme A + Nicotinamide adenine dinucleotide in the mitochondrion. Heme O monooxygenase  mitochondrial, encoded by ARH1 [YDR376W] and COX15 [YER141W] and YAH1 [YPL252C].